Pyruvate metabolism in Bordetella bronchiseptica (strain ATCC BAA-588 / NCTC 13252 / RB50)
Subsystem of Path2Models BMID000000141577, a genome-scale metabolic model of Bordetella bronchiseptica (strain ATCC BAA-588 / NCTC 13252 / RB50). It holds 44 reactions and 121 genes.
The model assigns no subsystems; reactions are grouped by the KEGG pathway of their KEGG reaction, so a group may be only a fragment of its pathway. Arrows are two-way because the pipeline did not curate directions.

1. Acetyl-CoA:acetyl-CoA C-acetyltransferase (MNXR341_i), EC 2.3.1.16, 2.3.1.9
   CoA + acetoacetyl-CoA(4-) ⇌ 2 acetyl-CoA(4-)  (intracellular)
   Genes: BB0546 or BB0614 or BB1795 or BB2774 or BB3140 or BB3364 or BB3547 or BB4250 or BB4804 or BB4947
   KEGG R00238

2. Acetate:CoA ligase (ADP-forming) (MNXR9724_i), EC 6.2.1.13
   CoA + acetate + ATP ⇌ acetyl-CoA(4-) + ADP + phosphate  (intracellular)
   Genes: BB4797 or BB0615 or BB1153 or BB3695 or BB3725 or MetaCyc_BB0343_MONOMER or MetaCyc_BB0657_MONOMER or MetaCyc_BB0667_MONOMER or MetaCyc_BB4808_MONOMER or MetaCyc_BB2824_MONOMER or MetaCyc_BB1153_MONOMER or MetaCyc_BB1575_MONOMER or MetaCyc_BB4797_MONOMER
   KEGG R00229

3. acetyl-CoA:enzyme N6-(dihydrolipoyl)lysine S-acetyltransferase (MNXR15075_i), EC 2.3.1.12
   dihydrolipoylprotein + acetyl-CoA(4-) ⇌ CoA + [Dihydrolipoyllysine-residue acetyltransferase] S-acetyldihydrolipoyllysine  (intracellular)
   Genes: BB2537 or BB4703 or BB2536 or BB2538 or BB3010 or BB3667 or BB3672 or BB4695 or BB4704A or BB4705
   KEGG R02569

4. R03270 (MNXR59470_i), EC 1.2.4.1
   H(+) + [Dihydrolipoyllysine-residue acetyltransferase] S-acetyldihydrolipoyllysine + Thiamine diphosphate ⇌ 2-Hydroxyethyl-ThPP + Enzyme N6-(lipoyl)lysine  (intracellular)
   Genes: BB2536 or BB3672 or BB4704A or BB4705 or BB2537 or BB2538 or BB3010 or BB3667 or BB4695 or BB4703
   KEGG R03270

5. pyruvate:thiamin diphosphate acetaldehydetransferase (decarboxylating) (MNXR59103_i), EC 1.2.4.1, 2.2.1.6, 4.1.1.1
   H(+) + H(+) + pyruvate + Thiamine diphosphate ⇌ CO(2) + 2-Hydroxyethyl-ThPP  (intracellular)
   Genes: BB2536 or BB3672 or BB4704A or BB4705 or BB0337 or BB0349 or BB0743 or BB0923 or BB1424 or BB1427 or BB2649 or BB3822 or BB3886 or BB3887 or BB4967 or BB2537 or BB2538 or BB3010 or BB3667 or BB4695 or BB4703
   KEGG R00014

6. GTP:oxaloacetate carboxy-lyase (adding GTP;phosphoenolpyruvate-forming) (MNXR55831_i), EC 4.1.1.32
   H(+) + oxaloacetate + GTP ⇌ CO(2) + GDP(2-) + phosphoenolpyruvate  (intracellular)
   Genes: BB2434 or BB0420 or MetaCyc_BB2434_MONOMER
   KEGG R00431

7. ITP:oxaloacetate carboxy-lyase (adding ITP; phosphoenolpyruvate-forming) (MNXR57656_i), EC 4.1.1.32, 4.1.1.49
   H(+) + CO(2) + phosphoenolpyruvate + IDP ⇌ ITP(3-) + oxaloacetate  (intracellular)
   Genes: BB2434 or BB0420
   KEGG R00726

8. (S)-malate:NAD+ oxidoreductase (MNXR3464_i), EC 1.1.1.299, 1.1.1.37, 1.1.1.38
   H(+) + NADH(2-) + oxaloacetate ⇌ NAD(+) + (S)-malate  (intracellular)
   Genes: BB3684 or MetaCyc_BB1997_MONOMER or MetaCyc_BB3684_MONOMER
   KEGG R00342

9. (S)-malate hydro-lyase (fumarate-forming) (MNXR2338_i), EC 4.2.1.2
   H2O + fumarate(2-) ⇌ (S)-malate  (intracellular)
   Genes: BB0355 or BB0356 or BB4054 or BB4081 or MetaCyc_BB4081_MONOMER or MetaCyc_BB4054_MONOMER
   KEGG R01082

10. (S)-Malate:NADP+ oxidoreductase(oxaloacetate-decarboxylating) (MNXR3471_i), EC 1.1.1.38, 1.1.1.39, 1.1.1.40, 4.1.1.3
   CO(2) + pyruvate + NADPH ⇌ NADP(+) + (S)-malate  (intracellular)
   Genes: BB0926 or BB1376 or BB3673 or MetaCyc_BB0926_MONOMER or MetaCyc_BB1376_MONOMER or MetaCyc_BB3673_MONOMER
   KEGG R00216

11. acetyl-CoA:glyoxylate C-acetyltransferase (thioester-hydrolysing, carboxymethyl-forming) (MNXR3388_i), EC 2.3.3.9, 4.1.3.2
   H2O + acetyl-CoA(4-) + glyoxylate ⇌ H(+) + CoA + (S)-malate  (intracellular)
   Genes: BB0095 or MetaCyc_BB0095_MONOMER
   KEGG R00472

12. (S)-malate:NAD+ oxidoreductase (decarboxylating) (MNXR3470_i), EC 1.1.1.38, 1.1.1.39, 1.1.1.40, 4.1.1.3
   NAD(+) + (S)-malate ⇌ NADH(2-) + CO(2) + pyruvate  (intracellular)
   Genes: BB0926 or BB1376 or BB3673 or MetaCyc_BB3673_MONOMER
   KEGG R00214

13. phosphate:oxaloacetate carboxy-lyase (adding phosphate;phosphoenolpyruvate-forming) (MNXR4381_i), EC 4.1.1.31
   H(+) + oxaloacetate + phosphate ⇌ CO(2) + H2O + phosphoenolpyruvate  (intracellular)
   Genes: BB0420 or BB2434
   KEGG R00345

14. pyruvate:ubiquinone oxidoreductase (MNXR35807_i), EC 1.2.5.1
   H2O + pyruvate + Ubiquinone ⇌ CO(2) + acetate + Ubiquinol  (intracellular)
   Genes: BB2856
   KEGG R03145

15. Acetaldehyde:NAD+ oxidoreductase (MNXR657_i), EC 1.17.1.4, 1.2.1.18, 1.2.1.19, 1.2.1.21, 1.2.1.22, 1.2.1.24, 1.2.1.28, 1.2.1.3, 1.2.1.31, 1.2.1.32, 1.2.1.36, 1.2.1.39, 1.2.1.41, 1.2.1.46, 1.2.1.47, 1.2.1.48, 1.2.1.5, 1.2.1.69, 1.2.1.8, 1.5.1.12
   H2O + acetaldehyde + NAD(+) ⇌ 2 H(+) + NADH(2-) + acetate  (intracellular)
   Genes: BB0651 or BB0677 or BB0744 or BB1563 or BB2388 or BB4643 or BB4965 or MetaCyc_BB2388_MONOMER or MetaCyc_BB0651_MONOMER or MetaCyc_BB2647_MONOMER or MetaCyc_BB4643_MONOMER
   KEGG R00710

16. ATP:acetate phosphotransferase (MNXR390_i), EC 2.7.2.1, 2.7.2.15
   acetyl phosphate(2-) + ADP ⇌ acetate + ATP  (intracellular)
   Genes: BB1384 or MetaCyc_BB1384_MONOMER
   KEGG R00315

17. ATP:acetate adenylyltransferase (MNXR56306_i), EC 6.2.1.1
   H(+) + acetate + ATP ⇌ diphosphate(3-) + acetyl AMP  (intracellular)
   Genes: BB0615 or BB1153 or BB3695 or BB3725
   KEGG R00316

18. acetyl adenylate:CoA acetyltransferase (MNXR56276_i), EC 6.2.1.1
   H(+) + AMP + acetyl-CoA(4-) ⇌ CoA + acetyl AMP  (intracellular)
   Genes: BB0615 or BB1153 or BB3695 or BB3725
   KEGG R00236

19. diphosphate:acetate phosphotransferase (MNXR8294_i), EC 2.7.2.12
   acetyl phosphate(2-) + phosphate ⇌ diphosphate(3-) + acetate  (intracellular)
   Genes: BB1384
   KEGG R00320

20. Acetaldehyde:NADP+ oxidoreductase (MNXR658_i), EC 1.2.1.3, 1.2.1.4, 1.2.1.5
   H2O + NADP(+) + acetaldehyde ⇌ 2 H(+) + acetate + NADPH  (intracellular)
   Genes: BB0651 or BB0677 or BB0744 or BB1563 or BB2388 or BB4643 or BB4965
   KEGG R00711

21. Acetyl phosphate phosphohydrolase (MNXR461_i), EC 3.6.1.7
   H2O + acetyl phosphate(2-) ⇌ H(+) + acetate + phosphate  (intracellular)
   Genes: BB4981
   KEGG R00317

22. (S)-Lactate:NAD+ oxidoreductase (MNXR3215_i), EC 1.1.1.27
   H(+) + NADH(2-) + pyruvate ⇌ (S)-lactate + NAD(+)  (intracellular)
   Genes: BB4524 or BB4684 or BB2895 or BB4980 or MetaCyc_BB4524_MONOMER or MetaCyc_BB4684_MONOMER
   KEGG R00703

23. (S)-Lactate:ferricytochrome-c 2-oxidoreductase (MNXR3190_i), EC 1.1.2.3
   2 H(+) + pyruvate + 2 ferrocytochrome c ⇌ (S)-lactate + 2 ferricytochrome c  (intracellular)
   Genes: BB2895 or BB4980 or BB4524 or BB4684
   KEGG R00196

24. (R)-Lactate:ferricytochrome-c 2-oxidoreductase (MNXR1397_i), EC 1.1.2.4
   2 H(+) + pyruvate + 2 ferrocytochrome c ⇌ 2 ferricytochrome c + (R)-lactate  (intracellular)
   Genes: BB1937
   KEGG R00197

25. (R)-Lactate:NAD+ oxidoreductase (MNXR3212_i), EC 1.1.1.28
   H(+) + NADH(2-) + pyruvate ⇌ (R)-lactate + NAD(+)  (intracellular)
   Genes: BB4787 or MetaCyc_BB4787_MONOMER
   KEGG R00704

26. (R)-S-Lactoylglutathione hydrolase (MNXR2772_i), EC 3.1.2.6
   H(+) + (R)-lactate + glutathione ⇌ (R)-S-lactoylglutathionate(1-) + H2O  (intracellular)
   Genes: BB4280 or MetaCyc_BB4280_MONOMER
   KEGG R01736

27. (R)-S-Lactoylglutathione methylglyoxal-lyase (isomerizing) (MNXR3231_i), EC 4.4.1.5
   methylglyoxal + glutathione ⇌ (R)-S-lactoylglutathionate(1-)  (intracellular)
   Genes: BB4094 or MetaCyc_BB4094_MONOMER
   KEGG R02530

28. enzyme N6-(dihydrolipoyl)lysine:NAD+ oxidoreductase (MNXR60456_i), EC 1.8.1.4
   H(+) + NADH(2-) + Enzyme N6-(lipoyl)lysine ⇌ dihydrolipoylprotein + NAD(+)  (intracellular)
   Genes: BB2538 or BB3010 or BB3667 or BB4695 or BB3668 or BB3669 or BB2536 or BB2537 or BB3672 or BB4703 or BB4704A or BB4705
   KEGG R07618

29. (R)-Lactaldehyde:NAD+ oxidoreductase (MNXR646_i), EC 1.1.1.21, 1.1.1.78, 1.1.1.79
   H(+) + NADH(2-) + methylglyoxal ⇌ NAD(+) + (R)-lactaldehyde  (intracellular)
   Genes: BB1874
   KEGG R02527

30. acetaldehyde:NAD+ oxidoreductase (CoA-acetylating) (MNXR353_i), EC 1.2.1.10
   H(+) + NADH(2-) + acetyl-CoA(4-) ⇌ CoA + acetaldehyde + NAD(+)  (intracellular)
   KEGG R00228

31. (S)-Lactate:oxaloacetate oxidoreductase (MNXR6946_i), EC 1.1.99.7
   pyruvate + (S)-malate ⇌ (S)-lactate + oxaloacetate  (intracellular)
   Genes: BB2895 or BB4524 or BB4684 or BB4980
   KEGG R01447

32. Pyruvate:carbon-dioxide ligase (ADP-forming) (MNXR4112_i), EC 6.4.1.1
   pyruvate + ATP + bicarbonate ⇌ H(+) + oxaloacetate + ADP + phosphate  (intracellular)
   Genes: BB0610 or MetaCyc_BB0610_MONOMER
   KEGG R00344

33. ATP:oxaloacetate carboxy-lyase (transphosphorylating;phosphoenolpyruvate-forming) (MNXR4383_i), EC 4.1.1.49
   CO(2) + ADP + phosphoenolpyruvate ⇌ ATP + oxaloacetate  (intracellular)
   Genes: BB0420 or BB2434
   KEGG R00341

34. oxaloacetate carboxy-lyase (pyruvate-forming) (MNXR3932_i), EC 1.1.1.38, 1.1.1.40, 4.1.1.-, 4.1.1.3
   H(+) + oxaloacetate ⇌ CO(2) + pyruvate  (intracellular)
   Genes: BB0610
   KEGG R00217, R00219

35. pyruvate:ferredoxin 2-oxidoreductase (CoA-acetylating) (MNXR56605_i), EC 1.2.7.-, 1.2.7.1
   H(+) + CO(2) + reduced ferredoxin + acetyl-CoA(4-) ⇌ CoA + oxidized ferredoxin + pyruvate  (intracellular)
   Genes: BB2536 or BB2537 or BB2538 or BB3010 or BB3667 or BB3672 or BB4695 or BB4703 or BB4704A or BB4705
   KEGG R01196

36. ATP:pyruvate 2-O-phosphotransferase (MNXR4545_i), EC 2.7.1.40
   pyruvate + ATP ⇌ H(+) + ADP + phosphoenolpyruvate  (intracellular)
   Genes: BB4098 or BB3179 or BB2622 or MetaCyc_BB4098_MONOMER
   KEGG R00200

37. ATP:pyruvate,water phosphotransferase (MNXR4414_i), EC 2.7.9.2
   H2O + pyruvate + ATP ⇌ 2 H(+) + AMP + phosphoenolpyruvate + phosphate  (intracellular)
   Genes: BB2622 or BB4098 or MetaCyc_BB2622_MONOMER
   KEGG R00199

38. NTP:pyruvate O2-phosphotransferase (MNXR15015_i), EC 2.7.1.40
   pyruvate + ribonucleoside triphosphate ⇌ ribonucleoside diphosphate + phosphoenolpyruvate  (intracellular)
   Genes: BB4098 or BB2622
   KEGG R02320

39. Acetyl-CoA:formate C-acetyltransferase (MNXR4175_i), EC 1.97.1.4, 2.3.1.54
   CoA + pyruvate ⇌ acetyl-CoA(4-) + formate  (intracellular)
   Genes: BB2536 or BB2537 or BB2538 or BB3010 or BB3667 or BB3672 or BB4695 or BB4703 or BB4704A or BB4705
   KEGG R00212

40. acetyl-CoA:3-methyl-2-oxobutanoate C-acetyltransferase (thioester-hydrolysing, carboxymethyl-forming) (MNXR3135_i), EC 2.3.3.13, 4.1.3.12
   H2O + acetyl-CoA(4-) + 3-methyl-2-oxobutanoate ⇌ H(+) + CoA + (2S)-2-isopropylmalate(2-)  (intracellular)
   Genes: BB0429 or BB4924 or MetaCyc_BB0429_MONOMER or MetaCyc_BB4924_MONOMER
   KEGG R01213

41. acetyl-CoA:phosphate acetyltransferase (MNXR4502_i), EC 2.3.1.8
   CoA + acetyl phosphate(2-) ⇌ acetyl-CoA(4-) + phosphate  (intracellular)
   Genes: BB1385 or MetaCyc_BB1385_MONOMER
   KEGG R00230

42. Acetyl-CoA:carbon-dioxide ligase (ADP-forming) (MNXR358_i), EC 6.4.1.2
   H(+) + malonyl-CoA(5-) + ADP + phosphate ⇌ acetyl-CoA(4-) + ATP + bicarbonate  (intracellular)
   Genes: BB1566 or BB1572 or BB1737 or BB3772 or BB4389 or BB4390 or BB4734 or BB4735
   KEGG R00742

43. (S)-malate:NADP+ oxidoreductase (MNXR3468_i), EC 1.1.1.299, 1.1.1.82
   H(+) + oxaloacetate + NADPH ⇌ NADP(+) + (S)-malate  (intracellular)
   Genes: BB3684
   KEGG R00343

44. Succinate:ubiquinone oxidoreductase (MNXR35686_i), EC 1.3.5.1
   succinate(2-) + Ubiquinone ⇌ Ubiquinol + fumarate(2-)  (intracellular)
   Genes: BB1347 or BB3679 or BB3680 or BB3681 or BB3682
   KEGG R02164

Genes: BB0651, BB0677, BB0744, BB1563, BB2388, BB4643, BB4965, MetaCyc_BB2388_MONOMER, MetaCyc_BB0651_MONOMER, MetaCyc_BB2647_MONOMER, MetaCyc_BB4643_MONOMER, BB4797, BB0615, BB1153, BB3695, BB3725, MetaCyc_BB0343_MONOMER, MetaCyc_BB0657_MONOMER, MetaCyc_BB0667_MONOMER, MetaCyc_BB4808_MONOMER, MetaCyc_BB2824_MONOMER, MetaCyc_BB1153_MONOMER, MetaCyc_BB1575_MONOMER, MetaCyc_BB4797_MONOMER, BB2536, BB3672, BB4704A, BB4705, BB0337, BB0349, BB0743, BB0923, BB1424, BB1427, BB2649, BB3822, BB3886, BB3887, BB4967, BB2537, BB2538, BB3010, BB3667, BB4695, BB4703, BB4524, BB4684, BB2895, BB4980, MetaCyc_BB4524_MONOMER, MetaCyc_BB4684_MONOMER, BB4098, BB3179, BB2622, MetaCyc_BB4098_MONOMER, BB3668, BB3669, BB2434, BB0420, MetaCyc_BB2434_MONOMER, BB0355, BB0356, BB4054, BB4081, MetaCyc_BB4081_MONOMER, MetaCyc_BB4054_MONOMER, BB3684, MetaCyc_BB1997_MONOMER, MetaCyc_BB3684_MONOMER, BB0610, MetaCyc_BB0610_MONOMER, BB0546, BB0614, BB1795, BB2774, BB3140, BB3364, BB3547, BB4250, BB4804, BB4947, BB0429, BB4924, MetaCyc_BB0429_MONOMER, MetaCyc_BB4924_MONOMER, BB1385, MetaCyc_BB1385_MONOMER, BB1384, MetaCyc_BB1384_MONOMER, MetaCyc_BB2622_MONOMER, BB4094, MetaCyc_BB4094_MONOMER, BB4787, MetaCyc_BB4787_MONOMER, BB1937, BB4280, MetaCyc_BB4280_MONOMER, BB0926, BB1376, BB3673, MetaCyc_BB0926_MONOMER, MetaCyc_BB1376_MONOMER, MetaCyc_BB3673_MONOMER, BB0095, MetaCyc_BB0095_MONOMER, BB2856, BB1566, BB1572, BB1737, BB3772, BB4389, BB4390, BB4734, BB4735, BB1874, BB4981, BB1347, BB3679, BB3680, BB3681, BB3682